A KEGG organism pathway
Organism: Streptococcus equi subsp. zooepidemicus MGCS10565 (Prokaryotes > Bacteria > Bacilli > Streptococcus)
The steps and any description are KEGG's general ones. This genome's genes are matched to them by orthology.

[Reaction sequence 1 (genes listed for only part of it)]
Step 1: Acetyl-CoA <=> Acetoacetyl-CoA. 2 Acetyl-CoA <=> CoA + Acetoacetyl-CoA (R00238, EC 2.3.1.9). Catalysed by acetyl-CoA C-acetyltransferase: Sez_1399, phaA (Sez_1437).
Step 2: Acetoacetyl-CoA + Acetyl-CoA => (S)-3-Hydroxy-3-methylglutaryl-CoA. (S)-3-Hydroxy-3-methylglutaryl-CoA + CoA <=> Acetyl-CoA + H2O + Acetoacetyl-CoA (R01978, EC 2.3.3.10). Catalysed by hydroxymethylglutaryl-CoA synthase: Sez_1079.
Step 3: (S)-3-Hydroxy-3-methylglutaryl-CoA => Acetoacetate + Acetyl-CoA. Reaction R01360. No gene is listed for this step.
Step 4: Acetoacetate <=> (R)-3-Hydroxybutanoate. (R)-3-Hydroxybutanoate + NAD+ <=> Acetoacetate + NADH + H+ (R01361, EC 1.1.1.30). Catalysed by 3-hydroxybutyrate dehydrogenase: Sez_1434.
Step 5: From the product of step 3: Acetoacetate => Acetone. Reaction R01366. No gene is listed for this step.

[Further reactions]
  Acetoacetyl-CoA <=> Acetoacetate. Acetoacetyl-CoA + Acetate <=> Acetoacetate + Acetyl-CoA (R01359, EC 2.8.3.8). Catalysed by acetate CoA/acetoacetate CoA-transferase alpha subunit: Sez_1436; acetate CoA/acetoacetate CoA-transferase beta subunit: Sez_1435.
  Propan-2-ol <=> Acetone. Propan-2-ol + NAD+ <=> Acetone + NADH + H+ (R10703, EC 1.1.1.-). Catalysed by alcohol dehydrogenase: adh (Sez_0045).
  Pyruvate => Acetyl-CoA. Acetyl-CoA + Formate <=> CoA + Pyruvate (R00212, EC 2.3.1.54). Catalysed by formate C-acetyltransferase: pfl (Sez_0326).
  Butanal => Butanoyl-CoA. Butanal + CoA + NAD+ <=> Butanoyl-CoA + NADH + H+ (R01172, EC 1.2.1.10). Catalysed by acetaldehyde dehydrogenase / alcohol dehydrogenase: adh2 (Sez_0043).
  Butanoyl-CoA <=> Butanoic acid. Butanoyl-CoA + Acetate <=> Butanoic acid + Acetyl-CoA (R01179, EC 2.8.3.8). Catalysed by acetate CoA/acetoacetate CoA-transferase alpha subunit: Sez_1436; acetate CoA/acetoacetate CoA-transferase beta subunit: Sez_1435.
  Glutaconyl-1-CoA => Crotonoyl-CoA. Glutaconyl-1-CoA <=> Crotonoyl-CoA + CO2 (R03028, EC 1.3.8.6, 7.2.4.5). Catalysed by carboxybiotin decarboxylase: oadB (Sez_0992); glutaconyl-CoA/methylmalonyl-CoA decarboxylase subunit gamma: bcc (Sez_0991).

This pathway is Butanoate metabolism - Streptococcus equi subsp. zooepidemicus MGCS10565.
KEGG pathway sez00650
Class: Metabolism > Carbohydrate metabolism
